EMBL GEMs Methylobacterium populi BJ001, a genome-scale metabolic model of Methylobacterium populi BJ001: subsystems with one or two reactions
The model file names no subsystems; reactions are grouped by the subsystem or pathway that their identifiers have in BiGG, VMH, KEGG or MetaCyc, so a group may be only a fragment of its pathway.

Aromatic Compounds Degradation, B Ketoadipate pathway
1. 3-oxoadipate CoA-transferase, EC 2.8.3.6
   Succinyl-CoA + 3-Oxoadipate → 3-Oxoadipyl-CoA + Succinate  (cytosol)

Benzoate degradation
1. 3-oxoadipyl-CoA thiolase, EC 2.3.1.174
   CoA + 3-Oxoadipyl-CoA → Acetyl-CoA + Succinyl-CoA  (cytosol)
   Genes: MPOP_RS18230 [WP_012455531_1]

Urea cycle and metabolism of amino groups
1. 4-Aminobutyraldehyde:NAD+ oxidoreductase, EC 1.2.1.3
   4-Aminobutanal + H2O + NADP+ → 4-Aminobutanoate + 2 H+ + NADPH  (cytosol)
   Genes: adh [WP_012455481_1]

Propanoate metabolism
1. Acetyl-CoA synthase (propionate), EC 6.2.1.17
   ATP + CoA + Propionate (n-C3:0) → AMP + Propanoyl-CoA + Diphosphate  (cytosol)
   Genes: MPOP_RS09565 [WP_012453821_1] or WP_081435434.1
2. (S)-Methylmalonate semialdehyde:NAD+ oxidoreductase (CoA-propanoylating), EC 1.2.1.27
   CoA + NAD+ + (S)-Methylmalonate semialdehyde → CO2 + NADH + Propanoyl-CoA  (cytosol)
   Genes: MPOP_RS20860 [WP_012455938_1]

Transport of unknown mechanism
1. Acetamide transport, extracellular
   Acetamide [extracellular space] ⇌ Acetamide [cytosol]

Coenzymes and prosthetic groups
1. 4 amino 5 hydroxymethyl 2 methylpyrimidine synthetase
   5-amino-1-(5-phospho-D-ribosyl)imidazole + H2O → 4-Amino-5-hydroxymethyl-2-methylpyrimidine + Glycolaldehyde + 0.5 O2 + Phosphate  (cytosol)
   Genes: thiC [WP_012453540_1]

Purine metabolism (De novo)
1. Phosphoribosylaminoimidazole carboxylase  ATP dependent
   5-amino-1-(5-phospho-D-ribosyl)imidazole + ATP + CO2 + H2O → 5-amino-1-(5-phospho-D-ribosyl)imidazole-4-carboxylate + ADP + 2 H+ + Phosphate  (cytosol)
   Genes: MPOP_RS09580 [WP_041371249_1] and purE [WP_041371953_1]

IMP Biosynthesis
1. Phosphoribosylaminoimidazole carboxylase, EC 4.1.1.21
   5-amino-1-(5-phospho-D-ribosyl)imidazole + CO2 ⇌ 5-amino-1-(5-phospho-D-ribosyl)imidazole-4-carboxylate + H+  (cytosol)
   Genes: MPOP_RS09580 [WP_041371249_1] and purE [WP_041371953_1]

TCA cycle
1. Pyruvate dehydrogenase (dihydrolipoamide dehydrogenase) reversible, EC 1.8.1.4
   NAD+ + Dihydrolipoamide → H+ + NADH + Lipoamide  (cytosol)
   Genes: lpdA [WP_012453494_1] or lpdA [WP_012454788_1]
2. Oxoglutarate dehydrogenase (lipoamide), EC 1.2.4.2
   2-Oxoglutarate + H+ + Lipoamide ⇌ CO2 + S Succinyldihydrolipoamide  (cytosol)
   Genes: MPOP_RS07930 [WP_041371183_1]

Stickland Reaction
1. D-alanine transaminase, EC 2.6.1.21
   2-Oxoglutarate + D-Alanine ⇌ D-Glutamate + Pyruvate  (cytosol)
   Genes: MPOP_RS04690 [WP_012452871_1]

Redox Metabolism
1. Aldehyde dehydrogenase  formaldehyde  NAD, EC 1.2.1.46
   Formaldehyde + H2O + NAD+ → Formate + 2 H+ + NADH  (cytosol)
   Genes: MPOP_RS06255 [WP_012453171_1]

Ubiquinone Biosynthesis
1. S-adenosylmethione:2-demthylmenaquinone methyltransferase (menaquinone 8)
   2-Demethylmenaquinone 8 + S-Adenosyl-L-methionine + H+ → S-Adenosyl-L-homocysteine + Menaquinol 8  (cytosol)
   Genes: MPOP_RS22625 [WP_012456276_1]

Glycine, serine and threonine metabolism
1. Betaine-aldehyde dehydrogenase, EC 1.2.1.8
   Betaine aldehyde + H2O + NAD+ → Glycine betaine + 2 H+ + NADH  (cytosol)
   Genes: MPOP_RS06255 [WP_012453171_1]
2. SER AL, EC 4.3.1.19
   L-Serine → H+ + Pyruvate + Ammonia  (cytosol)
   Genes: ilvA [WP_012455091_1]

Cellulose Metabolism
1. Cellobiose phosphorylase, EC 2.4.1.20
   Phosphate + Cellobiose ⇌ D-Glucose 1-phosphate + D-Glucose  (cytosol)

Riboflavin metabolism
1. GTP cyclohydrolase II
   GTP + 3 H2O → Formate + 2 H+ + Diphosphate + 2 5 Diamino 6 hydroxy 4 5 phosphoribosylamino pyrimidine  (cytosol)
   Genes: ribB [WP_012455046_1]
2. Diaminohydroxyphosphoribosylaminopyrimidine deaminase
   H+ + H2O + 2 5 Diamino 6 hydroxy 4 5 phosphoribosylamino pyrimidine → 5-Amino-6-(5'-phosphoribosylamino)uracil + Ammonium  (cytosol)
   Genes: MPOP_RS06140 [WP_012453148_1] or WP_052300056.1

Fatty acid synthesis
1. Fatty acid biosynthesis (n-C20:0)
   3 H+ + Malonyl-[acyl-carrier protein] + 2 NADPH + Octadecanoyl-ACP (n-C18:0ACP) → Acyl carrier protein + CO2 + H2O + 2 NADP+ + Eicosanoyl-ACP (n-C20:0)  (cytosol)

Methane metabolism
1. Formate dehydrogenase, EC 1.2.1.2
   Formate + NAD+ → CO2 + NADH  (cytosol)
   Genes: MPOP_RS18400 [WP_012455561_1] or (MPOP_RS10275 [WP_012453964_1] and fdhD [WP_012455328_1]) or (MPOP_RS24300 [WP_012456606_1] and MPOP_RS24305 [WP_012456607_1] and fdhF [WP_012456608_1] and MPOP_RS24315 [WP_012456609_1])

Wood Ljungadhl Pathway
1. Formate Dehydrogenase(Ferredoxin dependent)
   CO2 + H+ + Ferredoxin (reduced form 4:2) → Formate + Ferredoxin (oxidized form 4:2)  (cytosol)
   Genes: fdhF [WP_012452237_1]

Membrane bioenergetics
1. FMN reductase  NADPH dependent
   FMN + H+ + NADPH → NADP+ + Flavin mononucleotide reduced  (cytosol)

Photosynthesis
1. Ferredoxin---NADP+ reductase, EC 1.18.1.2
   H+ + NADP+ + 2 Reduced ferredoxin ⇌ NADPH + 2 Oxidized ferredoxin  (cytosol)

Glycolysis
1. GADktpp, EC 1.1.99.3
   FAD [cytosol] + D-Gluconate [periplasm] ⇌ FADH2 [cytosol] + 2-Dehydro-D-gluconate [periplasm]
   Genes: MPOP_RS20795 [WP_012455924_1] and MPOP_RS20800 [WP_012455925_1]

Galactose metabolism
1. Beta-glucuronidase (tryptophanyl)
   H2O + Tryptophanyl-beta-D-glucuronide → D-Glucuronate + H+ + L-Tryptophan  (cytosol)
2. Glucuronosyltransferase (tryptophanyl)
   L-Tryptophan + UDP-D-glucuronate ⇌ UDP + Tryptophanyl-beta-D-glucuronide  (cytosol)

Glyoxylate Metabolism
1. Glycolate dehydrogenase (NAD), EC 1.1.1.79
   Glyoxylate + H+ + NADH → Glycolate + NAD+  (cytosol)
   Genes: MPOP_RS02450 [WP_012452426_1]
2. Glycolate dehydrogenase (NADP), EC 1.1.1.79
   Glyoxylate + H+ + NADPH → Glycolate + NADP+  (cytosol)
   Genes: MPOP_RS02450 [WP_012452426_1]

Calvin cycle/Pentose phosphate pathway
1. Glyoxalase I; Ni-dependent, EC 4.4.1.5
   (R)-S-Lactoylglutathione ⇌ Reduced glutathione + Methylglyoxal  (cytosol)
   Genes: MPOP_RS02540 [WP_012452446_1]

Glutathione metabolism
1. Glutathione peridoxase, EC 1.11.1.9
   2 Reduced glutathione + Hydrogen peroxide → Oxidized glutathione + 2 H2O  (cytosol)
   Genes: MPOP_RS01940 [WP_012452329_1] or MPOP_RS16175 [WP_012455121_1]

Channel-type facilitator
1. Potassium transport out via proton antiport
   Potassium [cytosol] + H+ [extracellular space] → H+ [cytosol] + Potassium [extracellular space]
   Genes: MPOP_RS25470 [WP_012456843_1] or MPOP_RS25480 [WP_012456845_1] or MPOP_RS25490 [WP_012456847_1]

Starch and sucrose metabolism
1. Alpha glucosidase, EC 3.2.1.20
   H2O + Maltose → 2 D-Glucose  (cytosol)
   Genes: MPOP_RS09930 [WP_012453895_1]
2. Maltose phosphorylase, EC 2.4.1.8
   Maltose + Phosphate → D-Glucose + Beta D Glucose 1 phosphate  (cytosol)
   Genes: MPOP_RS02640 [WP_012452467_1]

Terpenoid backbone biosynthesis
1. 2C-methyl-D-erythritol 2,4 cyclodiphosphate dehydratase
   2-C-methyl-D-erythritol 2,4-cyclodiphosphate + NADPH → 1-hydroxy-2-methyl-2-(E)-butenyl 4-diphosphate + H2O + NADP+  (cytosol)
   Genes: ispG [WP_012453553_1]

Inositol phosphate metabolism
1. Myo Inositol 1 phosphate synthase, EC 5.5.1.4
   D-Glucose 6-phosphate → 1D-myo-Inositol 1-phosphate  (cytosol)
   Genes: MPOP_RS13945 [WP_012454678_1] or WP_041371901.1

1 2 Propanediol Catabolism
1. Methylmalonate-semialdehyde dehydrogenase (propanol), EC 1.2.1.87
   CoA + NAD+ + Propanal ⇌ H+ + NADH + Propanoyl-CoA  (cytosol)
   Genes: MPOP_RS20860 [WP_012455938_1]

Inositol Metabolism
1. Methylmalonate-semialdehyde dehydrogenase (malonic semialdehyde), EC 1.2.1.27
   CoA + Malonate semialdehyde + NAD+ → Acetyl-CoA + CO2 + NADH  (cytosol)
   Genes: MPOP_RS20860 [WP_012455938_1]

Other
1. Ammomnium proton dissociation
   H+ + Ammonia ⇌ Ammonium  (cytosol)
   Genes: none (spontaneous)

Biomass and maintenance functions
1. Nucleoside-triphosphatase (ATP), EC 3.6.4.9
   ATP + H2O → ADP + H+ + Phosphate  (cytosol)
   Genes: dnaK [WP_012455011_1] or ftsH [WP_012457074_1]
2. ATP maintenance requirement, EC 3.6.1.15, 3.6.1.3, 3.6.1.5
   ATP + H2O → ADP + H+ + Phosphate  (cytosol)
   Genes: none (spontaneous)

Amino Acid Metabolism
1. Ornithine transacetylase, EC 2.3.1.35
   N2-Acetyl-L-ornithine + L-Glutamate ⇌ N-Acetyl-L-glutamate + Ornithine  (cytosol)
   Genes: argJ [WP_012452327_1] or MPOP_RS23895 [WP_012456528_1]

Photorespiration/Glyoxylate Degredation
1. Oxalate decarboxylase, EC 4.1.1.2
   H+ + Oxalate → CO2 + Formate  (cytosol)
   Genes: MPOP_RS01995 [WP_012452339_1]

Gluconeogenesis
1. Pyruvate dehydrogenase (lipoamide), EC 1.2.4.1
   H+ + Pyruvate + Lipoamide → CO2 + S-Acetyldihydrolipoamide  (cytosol)
   Genes: lpdA [WP_012454788_1]
2. Pyruvate dehydrogenase (dihydrolipoamide) reversible, EC 2.3.1.12
   CoA + S-Acetyldihydrolipoamide ⇌ Acetyl-CoA + Dihydrolipoamide  (cytosol)

Respiration
1. Polyphosphate kinase
   ATP + Diphosphate → ADP + Inorganic triphosphate  (cytosol)
   Genes: MPOP_RS10125 [WP_012453934_1] or MPOP_RS23765 [WP_012456502_1]
2. Polyphosphate kinase
   ATP + Phosphate → ADP + Diphosphate  (cytosol)
   Genes: MPOP_RS23765 [WP_012456502_1]

Nucleotides and nucleic acids
1. Phosphoribosylformylglycinamidine synthase, EC 6.3.5.3
   ATP + N2-Formyl-N1-(5-phospho-D-ribosyl)glycinamide + L-Glutamine + H2O → ADP + 2-(Formamido)-N1-(5-phospho-D-ribosyl)acetamidine + L-Glutamate + 2 H+ + Phosphate  (cytosol)
   Genes: purL [WP_012451971_1] and purS [WP_012452507_1] and purQ [WP_012452508_1]
2. Uricase, EC 1.7.3.3
   2 H2O + O2 + Urate → Allantoin + CO2 + Hydrogen peroxide  (cytosol)
   Genes: uraD [WP_012455081_1]

Vitamin B6 metabolism
1. Pyridoxine oxidase, EC 1.4.3.5
   O2 + Pyridoxine → Hydrogen peroxide + Pyridoxal  (cytosol)
   Genes: MPOP_RS11625 [WP_012454224_1] or pdxH [WP_012456507_1]

Alternate Carbon source
1. Raffinose hydrolase, EC 3.2.1.26
   H2O + Raffinose → D-Fructose + Melibiose  (periplasm)

Pentose and glucuronate interconversions
1. Ribitol transport in via proton symporter
   H+ [extracellular space] + Ribitol [extracellular space] → H+ [cytosol] + Ribitol [cytosol]
2. Ribitol dehydrogenase, EC 1.1.1.56
   NAD+ + Ribitol ⇌ H+ + NADH + D-Ribulose  (cytosol)
   Genes: MPOP_RS06135 [WP_012453147_1] or MPOP_RS06680 [WP_012453250_1]

Secondary transporters
1. D sorbitol transport in via proton symport
   H+ [extracellular space] + D-Sorbitol [extracellular space] → H+ [cytosol] + D-Sorbitol [cytosol]

Glycogen and sucrose metabolism
1. Sucrose phosphate synthase, EC 2.4.1.14
   D-Fructose 6-phosphate + UDPglucose → H+ + Sucrose 6-phosphate + UDP  (cytosol)
   Genes: MPOP_RS01405 [WP_012452231_1]
2. Sucrose-phosphate phosphatase, EC 3.1.3.24
   H2O + Sucrose 6-phosphate → Phosphate + Sucrose  (cytosol)

Alanine, aspartate and glutamate metabolism
1. Serine-pyruvate aminotransferase, EC 2.6.1.51
   Pyruvate + L-Serine ⇌ L-Alanine + Hydroxypyruvate  (cytosol)
   Genes: MPOP_RS08740 [WP_012453656_1]

Oxidoreduction of electron transfer metabolites
1. Succinyl-coA reductase (NADPH), EC 1.2.1.76
   H+ + NADPH + Succinyl-CoA ⇌ CoA + NADP+ + Succinic semialdehyde  (cytosol)
   Genes: MPOP_RS23325 [WP_012456417_1]

SUCC transport
1. Succinate transport via ABC system
   ATP [cytosol] + H2O [cytosol] + Succinate [extracellular space] → ADP [cytosol] + H+ [cytosol] + Phosphate [cytosol] + Succinate [cytosol]
   Genes: MPOP_RS01280 [WP_012452210_1]

Cofactor and Prosthetic Group Metabolism
1. Hydrogen peroxide reductase (thioredoxin), EC 1.11.1.16
   Hydrogen peroxide + Reduced thioredoxin → 2 H2O + Oxidized thioredoxin  (cytosol)
   Genes: (MPOP_RS15760 [WP_012455037_1] and WP_012455581.1) or (MPOP_RS15760 [WP_012455037_1] and trxA [WP_012456650_1])

Tryptophan metabolism
1. Tryptophan transaminase, EC 2.6.1.27
   2-Oxoglutarate + L-Tryptophan ⇌ L-Glutamate + Indolepyruvate  (cytosol)
   Genes: MPOP_RS13010 [WP_012454489_1] or MPOP_RS18920 [WP_012455649_1] or WP_085985390.1

Aminosugar metabolism
1. UDP-N-acetyl-D-glucosamine 2-epimerase (Hydrolysis), EC 5.1.3.7
   H2O + UDP-N-acetyl-D-glucosamine → N-Acetyl-D-mannosamine + H+ + UDP  (cytosol)
   Genes: MPOP_RS21515 [WP_081435427_1]

UREA CYCLE
1. Urease, EC 3.5.1.5
   2 H+ + H2O + Urea → CO2 + 2 Ammonium  (cytosol)
   Genes: ureG [WP_012455071_1] and WP_012455072.1 and MPOP_RS15935 [WP_012455073_1] and ureC [WP_012455074_1] and MPOP_RS25300 [WP_012456804_1] and MPOP_RS25305 [WP_012456805_1] and WP_052300117.1

Transport, ABC system
1. Urea transport via ABC system (periplasm)
   ATP [cytosol] + H2O [cytosol] + Urea [periplasm] → ADP [cytosol] + H+ [cytosol] + Phosphate [cytosol] + Urea [cytosol]
   Genes: urtA [WP_012453061_1] and urtE [WP_012453205_1] and urtD [WP_012455434_1] and urtC [WP_012455435_1] and urtB [WP_012455436_1]

Aromatic Compounds Degradation, Toluene Pathway
1. Toluene monooxygenase  pWW0, EC 1.14.13, 1.14.13.
   H+ + NADH + O2 + Toluene → H2O + NAD+ + Benzyl alcohol  (cytosol)